One subsystem of Model Exported from COBRA Toolbox (duartetorreserick/Genome-scale_metabolic_reconstruction), a genome-scale metabolic model of an organism or community that the file does not name: 3 reactions and 6 genes.
The model file names no subsystems; reactions are grouped by the subsystem or pathway that their identifiers have in BiGG, VMH, KEGG or MetaCyc, so a group may be only a fragment of its pathway.

- 2-oxoglutarate + L-alanine ⇌ pyruvate + L-glutamate in the cytosol. L-Alanine:2-oxoglutarate aminotransferase (EC 2.6.1.2), encoded by G_PHVUL.010G123200 [PHVUL.010G123200] or G_PHVUL.002G150800 [PHVUL.002G150800] or G_PHVUL.002G059200 [PHVUL.002G059200]. Rhea 19456; KEGG R00258.
- H2O + NAD+ + L-glutamate → H+ + NADH + ammonium + 2-oxoglutarate in the cytosol. L-Glutamate:NAD+ oxidoreductase (deaminating) (EC 1.4.1.2), encoded by G_PHVUL.004G080200 [PHVUL.004G080200] or G_PHVUL.001G110500 [PHVUL.001G110500] or G_PHVUL.003G225100 [PHVUL.003G225100]. Rhea 15136; KEGG R00243.
- H+ + pyruvate + NADH → NAD+ + (R)-lactate in the cytosol. (R)-Lactate:NAD+ oxidoreductase (EC 1.1.1.28), no gene assigned. Rhea 16371; KEGG R00704.

Genes: G_PHVUL.010G123200, G_PHVUL.002G150800, G_PHVUL.002G059200, G_PHVUL.004G080200, G_PHVUL.001G110500, G_PHVUL.003G225100

Subsystem: L-alanine degradation II (to D-lactate)